Primary bile acid biosynthesis in Mycobacterium tuberculosis 7199-99
Subsystem of Path2Models BMID000000142335, a genome-scale metabolic model of Mycobacterium tuberculosis 7199-99. It holds 2 reactions and 2 genes.
The model assigns no subsystems; reactions are grouped by the KEGG pathway of their KEGG reaction, so a group may be only a fragment of its pathway. Arrows are two-way because the pipeline did not curate directions.

reaction | equation | compartment | EC | gene rule | PMID
3alpha,7alpha-dihydroxy-5beta-cholestanoyl-CoA 25-epimerase | (25R)-3alpha,7alpha-dihydroxy-5beta-cholestan-26-oyl-CoA(4-) <=> (25S)-3‚âàí¬±,7‚âàí¬±-dihydroxy-5‚âàí‚â§-cholestanoyl-CoA | intracellular | 5.1.99.4 | MT7199_0874 or MT7199_1172 | -
3alpha,7alpha,12alpha-trihydroxy-5beta-cholestan-26-oyl-CoA 25-epimerase | (25R)-3alpha,7alpha,12alpha-trihydroxy-5beta-cholestan-26-oyl-CoA(4-) <=> (25S)-3‚âàí¬±,7‚âàí¬±,12‚âàí¬±-trihydroxy-5‚âàí‚â§-cholestanoyl-CoA | intracellular | 5.1.99.4 | MT7199_0874 or MT7199_1172 | -